Lactobacillus crispatus strain UMNLC7 (Tjmoutinho/Lactobacillus): Tyrosine metabolism
Organism: Lactobacillus crispatus
4 reactions and 3 genes.
The model file names no subsystems; reactions are grouped by the subsystem or pathway that their identifiers have in BiGG, VMH, KEGG or MetaCyc, so a group may be only a fragment of its pathway.

- H+ + L-Tyrosine → CO2 + Tyramine in the cytosol. L-tyrosine carboxy-lyase (tyramine-forming) (EC 4.1.1.25, 4.1.1.28), encoded by 47770__SBML_DOTJSBML_DOT__peg_._1143.
- H+ + L-Dopa ⇌ CO2 + Dopamine in the cytosol. 3,4-Dihydroxy-L-phenylalanine carboxy-lyase (EC 4.1.1.25, 4.1.1.28), encoded by 47770__SBML_DOTJSBML_DOT__peg_._1143.
- O2 + 2 p-hydroxyphenylpyruvate ⇌ 2 CO2 + 2 4-Hydroxyphenylacetate in the cytosol. 4-Hydroxyphenylpyruvate:oxygen oxidoreductase (decarboxylating) (EC 1.2.3.13), encoded by 47770__SBML_DOTJSBML_DOT__peg_._168.
- NAD + 3,4-Dihydroxyphenylethyleneglycol ⇌ NADH + H+ + 3,4-Dihydroxymandelaldehyde in the cytosol. 3,4-Dihydroxyphenylethyleneglycol:NAD+ oxidoreductase (EC 1.1.1.1), encoded by 47770__SBML_DOTJSBML_DOT__peg_._1940.

Genes: 47770__SBML_DOTJSBML_DOT__peg_._1143, 47770__SBML_DOTJSBML_DOT__peg_._168, 47770__SBML_DOTJSBML_DOT__peg_._1940